A KEGG organism pathway
Organism: Escherichia coli O7:K1 IAI39 (ExPEC) (Prokaryotes > Bacteria > Enterobacteria > Escherichia)
Derived from the reference map by orthology, which does not show that the pathway is active here.

Reactions:
* 5-Carboxy-2-pentenoyl-CoA => (3S)-3-Hydroxyadipyl-CoA. 5-Carboxy-2-pentenoyl-CoA + H2O <=> (3S)-3-Hydroxyadipyl-CoA (R06942, EC 4.2.1.17). Catalysed by 3-hydroxyacyl-CoA dehydrogenase / enoyl-CoA hydratase / 3-hydroxybutyryl-CoA epimerase: yfcX (ECIAI39_2493); 3-hydroxyacyl-CoA dehydrogenase / enoyl-CoA hydratase / 3-hydroxybutyryl-CoA epimerase / enoyl-CoA isomerase: fadB (ECIAI39_3149).
* (3S)-3-Hydroxyadipyl-CoA => 3-Oxoadipyl-CoA. (3S)-3-Hydroxyadipyl-CoA + NAD+ <=> 3-Oxoadipyl-CoA + NADH + H+ (R06941, EC 1.1.1.35). Catalysed by 3-hydroxyacyl-CoA dehydrogenase / enoyl-CoA hydratase / 3-hydroxybutyryl-CoA epimerase: yfcX; 3-hydroxyacyl-CoA dehydrogenase / enoyl-CoA hydratase / 3-hydroxybutyryl-CoA epimerase / enoyl-CoA isomerase: fadB.

The pathway described above: Caprolactam degradation - Escherichia coli O7:K1 IAI39 (ExPEC)
KEGG pathway ect00930
Class: Metabolism > Xenobiotics biodegradation and metabolism
